Organism: Saccharomyces cerevisiae
Category: Metabolic

Description
The biosynthesis of cardiolipin (CL) begins in the endoplasmic reticulum. Glycerone phosphate interacts with an NADPH resulting in the release of NADP and glycerol 3-phosphate. Glycerol 3-phosphate reacts with glycerol-3-phosphate O-acyltransferase resulting in the release of 1-acyl-sn-glycerol 3-phosphate (lysophosphatidic acid or LysoPA). The resulting compound reacts with an acyl-CoA via lysophosphatidate acyltransferase, resulting in the release of a phosphatidic acid (PA or 1,2-diacyl-sn-glycerol 3-phosphate). Phosphatidic acid is transported to the mitochondrial outer membrane. Once in, it gets transported into the mitochondrial inner membrane. The phosphatidic acid reacts with cytidine triphosphate through a phosphatidate cytidyltransferase resulting in the release of a CDP-diacylglycerol (CDP-DG). The resulting compound reacts with a glycerol 3-phosphate through a CDP-diacylglycerol-glycerol-3-phosphate 3-phosphatidyltransferase resulting in the release of cytidine monophosphate and phosphatidylglycerophosphate (PGP). PGP reacts with phosphatidylglycerophosphatase GEP4 resulting in the release of phosphatidylglycerol (PG). PG reacts with a CDP-DG through a cardiolipin synthase resulting in the release of CL and cytidine monophosphate. Cardiolipin remodelling begins with the removal of an acyl chain to form 1-monolysocardiolipin (1-MLCL) via the lipase Cld1p. This is followed by the enzyme Taz1p transferring an acyl chain from a phospholipid (e.g. phosphatidylcholine) to reform cardiolipin.

Reactions
1. Hydrogen Ion + Glycerone phosphate + NADPH => NADP + Glycerol 3-phosphate
2. (2E)-Hexadecenoyl-CoA + Glycerol 3-phosphate => Coenzyme A + 1-palmitoylglycerol 3-phosphate; catalyst: Glycerol-3-phosphate O-acyltransferase (GPT2, SCT1)
3. Palmityl-CoA + 1-palmitoylglycerol 3-phosphate => Coenzyme A + PA(14:0/14:0); catalyst: oleoyl-CoA: lysophosphatidate acyltransferase (LOA1, ALE1, TGL4, SLC1, TGL5)
4. Transport: PA(14:0/14:0) [Mitochondrial Outer Membrane] => PA(14:0/14:0) [Inner Membrane]; transporter: Ups1/Mdm35p heterodimer (UPS1, MDM35)
5. Transport: PA(14:0/14:0) [Endoplasmic Reticulum] => PA(14:0/14:0) [Mitochondrial Outer Membrane]; transporter: ERMES COMPLEX (MMM1, MDM12, MDM10, MDM34)
6. PA(14:0/14:0) + Cytidine triphosphate + Hydrogen Ion => CDP-DG(14:0/14:0) + Pyrophosphate; catalyst: Phosphatidate cytidylyltransferase (CDS1, TAM41); EC 2.7.7.41
7. CDP-DG(14:0/14:0) + Glycerol 3-phosphate => Cytidine monophosphate + Hydrogen Ion + PGP(14:0/14:0); catalyst: CDP-diacylglycerol--glycerol-3-phosphate 3-phosphatidyltransferase (PGS1); EC 2.7.8.5
8. Water + PGP(14:0/14:0) => PG(14:0/14:0) + Phosphate; catalyst: Phosphatidylglycerophosphatase GEP4, mitochondrial (GEP4); EC 3.1.3.27
9. CDP-DG(14:0/20:1(13Z)) + PG(14:0/14:0) => Cytidine monophosphate + Hydrogen Ion + CL(14:0/14:0/14:0/20:1(13Z)); catalyst: Cardiolipin synthase (CMP-forming) (CRD1); EC 2.7.8.41
10. CL(14:0/14:0/14:0/20:1(13Z)) => CL(14:0/14:0/14:0/20:1(13Z)) (the change is not specified)
11. CL(14:0/14:0/14:0/20:1(13Z)) => 1-MLCL(0:0/14:0/14:0/14:0); catalyst: lipase Cldp1 (CENPK1137D_3078)
12. 1-MLCL(0:0/14:0/14:0/14:0) => 2-MLCL(14:0/14:0/14:0/0:0)
13. 2-MLCL(14:0/14:0/14:0/0:0) => 2-MLCL(14:0/14:0/14:0/0:0) (the change is not specified)
14. 2-MLCL(14:0/14:0/14:0/0:0) => CL(14:0/14:0/14:0/20:1(13Z)); catalyst: transacylase Taz1p (CENPK1137D_1833)

Proteins
Glycerol-3-phosphate O-acyltransferase 2 (GPT2, P36148); Glycerol-3-phosphate O-acyltransferase 1 (SCT1, P32784); acyl-CoA:lyso-phospholipid acyltransferase (ALE1, Q08548); Probable 1-acyl-sn-glycerol-3-phosphate acyltransferase (SLC1, P33333); Lipase 4 (TGL4, P36165); Lysophosphatidic acid:oleoyl-CoA acyltransferase 1 (LOA1, Q06508); Lipase 5 (TGL5, Q12043); CDP-diacylglycerol--glycerol-3-phosphate 3-phosphatidyltransferase (PGS1, P25578); Phosphatidate cytidylyltransferase, mitochondrial (TAM41, P53230); Phosphatidylglycerophosphatase GEP4, mitochondrial (GEP4, P38812); Protein UPS1, mitochondrial (UPS1, Q05776); Mitochondrial distribution and morphology protein 34 (MDM34, P53083); Phosphatidate cytidylyltransferase (CDS1, P38221); Mitochondrial distribution and morphology protein 35 (MDM35, O60200); Maintenance of mitochondrial morphology protein 1 (MMM1, P41800); Mitochondrial distribution and morphology protein 10 (MDM10, P18409); Mitochondrial distribution and morphology protein 12 (MDM12, Q92328); Cardiolipin synthase (CMP-forming) (CRD1, Q07560); lipase Cldp1 (CENPK1137D_3078, N1P9W4); transacylase Taz1p (CENPK1137D_1833, N1NWI7)

Metabolites
(2E)-Hexadecenoyl-CoA; 1-MLCL(0:0/14:0/14:0/14:0); 1-palmitoylglycerol 3-phosphate; 2-MLCL(14:0/14:0/14:0/0:0); CDP-DG(14:0/14:0); CDP-DG(14:0/20:1(13Z)); CL(14:0/14:0/14:0/20:1(13Z)); Coenzyme A; Cytidine monophosphate; Cytidine triphosphate; Glycerol 3-phosphate; Glycerone phosphate; Hydrogen Ion; NADP; NADPH; PA(14:0/14:0); PG(14:0/14:0); PGP(14:0/14:0); Palmityl-CoA; Phosphate; Pyrophosphate; Water

Pathway: Cardiolipin Biosynthesis CL(14:0/14:0/14:0/20:1(13Z)) (SMP0007217, PW008075)